One subsystem of iCN718 strain model 470.1311, a genome-scale metabolic model of Acinetobacter baumannii strain 470.1311: 20 reactions and 25 genes.

- ATP C10H12N5O13P3 + L-Glutamate → ADP C10H12N5O10P2 + L-Glutamate 5-phosphate in the cytosol. Glutamate 5-kinase (EC 2.7.2.11), encoded by ABAYE0962.
- L-Glutamate 5-phosphate + H+ + NADPH → L-Glutamate 5-semialdehyde + NADP+ + Phosphate in the cytosol. Glutamate-5-semialdehyde dehydrogenase (EC 1.2.1.41), encoded by ABAYE3276.
- L-Glutamate 5-semialdehyde ⇌ 1-Pyrroline-5-carboxylate + H2O + H+ in the cytosol. L-glutamate 5-semialdehyde dehydratase (spontaneous), no gene assigned.
- 1-Pyrroline-5-carboxylate + 2 H+ + NADPH ⇌ NADP+ + L-Proline in the cytosol. Pyrroline-5-carboxylate reductase (EC 1.5.1.2), encoded by ABAYE2533 or ABAYE3151.
- 1-Pyrroline-5-carboxylate + 2 H+ + NADH → NAD+ + L-Proline in the cytosol. Pyrroline-5-carboxylate reductase(nadh) (EC 1.5.1.2, 1.5.99.8), encoded by ABAYE2533 or ABAYE3151.
- Acetyl-CoA + L-Glutamate → N-Acetyl-L-glutamate + CoA + H+ in the cytosol. N-acetylglutamate synthase (EC 2.3.1.1), encoded by ABAYE3105 or ABAYE3839.
- N-Acetyl-L-glutamate + ATP C10H12N5O13P3 → N-Acetyl-L-glutamyl 5-phosphate + ADP C10H12N5O10P2 in the cytosol. Acetylglutamate kinase (EC 2.7.2.8), encoded by ABAYE2927.
- N-Acetyl-L-glutamyl 5-phosphate + H+ + NADPH → N-Acetyl-L-glutamate 5-semialdehyde + NADP+ + Phosphate in the cytosol. N-acetyl-g-glutamyl-phosphate reductase (EC 1.2.1.38), encoded by ABAYE1653.
- N-Acetyl-L-glutamate 5-semialdehyde + L-Glutamate → N2-Acetyl-L-ornithine + 2-Oxoglutarate in the cytosol. Acetylornithine transaminase (EC 2.6.1.11), encoded by ABAYE1625.
- N2-Acetyl-L-ornithine + L-Glutamate ⇌ N-Acetyl-L-glutamate + Ornithine in the cytosol. Ornithine transacetylase (EC 2.3.1.35), encoded by ABAYE3105.
- Carbamoyl phosphate + Ornithine → L-Citrulline + H+ + Phosphate in the cytosol. Ornithine carbamoyltransferase (EC 2.1.3.3), encoded by ABAYE1571.
- L-Aspartate + ATP C10H12N5O13P3 + L-Citrulline ⇌ AMP C10H12N5O7P + N(omega)-(L-Arginino)succinate + H+ + Diphosphate in the cytosol. Argininosuccinate synthase (EC 6.3.4.5), encoded by ABAYE2641.
- N(omega)-(L-Arginino)succinate ⇌ L-Arginine + Fumarate in the cytosol. Argininosuccinate lyase (EC 4.3.2.1), encoded by ABAYE3511.
- H2O + N4 Acetylaminobutanal C6H11NO2 + NAD+ ⇌ 4 Acetamidobutanoate C6H10NO3 + 2 H+ + NADH in the cytosol. N4 AcetylaminobutanalNAD oxidoreductase (EC 1.2.1.3), encoded by ABAYE1028 or ABAYE1460 or ABAYE2333 or ABAYE2837.
- 4-Aminobutanal + H2O + NADP+ ⇌ 4-Aminobutanoate + 2 H+ + NADPH in the cytosol. 4-Aminobutyraldehyde:NAD+ oxidoreductase (EC 1.2.1, 1.2.1.3), encoded by ABAYE1028 or ABAYE1460 or ABAYE2333 or ABAYE2837.
- 4-Aminobutanoate + L-Histidine ⇌ H2O + Homocarnosine in the cytosol. Alpha-Aminobutyryl histidine hydrolase (EC 3.4.13.18, 3.4.13.20, 3.4.13.3), encoded by ABAYE1209.
- 5-Methylthioadenosine + H2O ⇌ 5-Methylthio-D-ribose + Adenine in the cytosol. Methylthioadenosine nucleosidase (EC 3.2.2.16, 3.2.2.9), encoded by ABAYE3028 or ABAYE3846.
- 4 Guanidinobutanamide C5H13N4O + H2O ⇌ 4 Guanidinobutanoate C5H11N3O2 + Ammonium in the cytosol. GUANIDINOBUTANAMIDE-NH3-RXN (EC 3.5.1.4), encoded by ABAYE1700 or ABAYE2422.
- H2O + 2 H+ + Urea CH4N2O ⇌ CO2 + 2 Ammonium in the cytosol. Urease (EC 3.5.1.5), encoded by ABAYE2776 and ABAYE2777 and ABAYE2778.
- Allophanate C2H3N2O3 + H2O + 3 H+ ⇌ 2 CO2 + 2 Ammonium in the cytosol. Allophanate hydrolase (EC 3.5.1.54), encoded by ABAYE2439.

Genes: ABAYE0962, ABAYE3276, ABAYE2533, ABAYE3151, ABAYE3105, ABAYE3839, ABAYE2927, ABAYE1653, ABAYE1625, ABAYE1571, ABAYE2641, ABAYE3511, ABAYE1028, ABAYE1460, ABAYE2333, ABAYE2837, ABAYE3028, ABAYE3846, ABAYE1209, ABAYE1700, ABAYE2422, ABAYE2776, ABAYE2777, ABAYE2778, ABAYE2439

Subsystem: Urea cycle and metabolism of amino groups